ZS_bin_21_pep (JianfengLiu1/Biohydrogen_GEMs_iMeta), a genome-scale metabolic model of an organism or community that the file does not name: subsystems with one or two reactions
The model file names no subsystems; reactions are grouped by the subsystem or pathway that their identifiers have in BiGG, VMH, KEGG or MetaCyc, so a group may be only a fragment of its pathway.

1. 2 succinyl 6 hydroxy 2 4 cyclohexadiene 1 carboxylate synthase, EC 2.2.1.9, 2.5.1.64, 4.1.1.71, 4.1.3.-, 4.2.99.20
   2-Oxoglutarate + H+ + Isochorismate ⇌ 2-Succinyl-6-hydroxy-2,4-cyclohexadiene-1-carboxylate + CO2 + Pyruvate  (cytosol)
2. R05611
   All-trans-Heptaprenyl diphosphate + Isopentenyl diphosphate → All-trans-Octaprenyl diphosphate + Diphosphate  (cytosol)
Subsystem: Ubiquinone and other terpenoid-quinone biosynthesis

1. 4-Aminobutyraldehyde:NAD+ oxidoreductase, EC 1.2.1.3
   4-Aminobutanal + H2O + NADP+ ⇌ 4-Aminobutanoate + 2 H+ + NADPH  (cytosol)
Subsystem: Urea cycle and metabolism of amino groups

1. Acyl-CoA dehydrogenase (octanoyl-CoA), EC 1.3.99.3
   NAD+ + Octanoyl-CoA (n-C8:0CoA) ⇌ H+ + NADH + Trans-Oct-2-enoyl-CoA  (cytosol)
2. Fatty acid  CoA ligase  tetradecanoate
   ATP + CoA + Tetradecanoate (n-C14:0) → AMP + Diphosphate + Tetradecanoyl-CoA (n-C14:0CoA)  (cytosol)
   Genes: ZS_bin_21_GM000301 or ZS_bin_21_GM001067
Subsystem: Fatty Acid Degradation

1. Acetyl-CoA synthase (propionate), EC 6.2.1.17
   ATP + CoA + Propionate (n-C3:0) → AMP + Propanoyl-CoA + Diphosphate  (cytosol)
   Genes: ZS_bin_21_GM000656
2. Propionyl-CoA carboxylase, EC 6.4.1.3
   ATP + Bicarbonate + Propanoyl-CoA → ADP + H+ + (S)-Methylmalonyl-CoA + Phosphate  (cytosol)
   Genes: ZS_bin_21_GM000283
Subsystem: Propanoate metabolism

1. Acetoin dehydrogenase
   R Acetoin + CoA + NAD+ → Acetaldehyde + Acetyl-CoA + H+ + NADH  (cytosol)
   Genes: ZS_bin_21_GM000313
Subsystem: Alternate Carbon, Butanediol Metabolism

1. Phosphoribosylaminoimidazole carboxylase, EC 4.1.1.21
   5-amino-1-(5-phospho-D-ribosyl)imidazole + CO2 ⇌ 5-amino-1-(5-phospho-D-ribosyl)imidazole-4-carboxylate + H+  (cytosol)
   Genes: ZS_bin_21_GM000286
Subsystem: IMP Biosynthesis

1. Alcohol dehydrogenase  glycerol  NADP, EC 1.1.1.2, 1.1.1.21, 1.1.1.372, 1.1.1.72
   D-Glyceraldehyde + H+ + NADPH ⇌ Glycerol + NADP+  (cytosol)
   Genes: ZS_bin_21_GM000674
2. D-Glyceraldehyde dehydrogenase, EC 1.2.1.3
   D-Glyceraldehyde + H2O + NAD+ → (R)-Glycerate + 2 H+ + NADH  (cytosol)
Subsystem: Glycerolipid metabolism

1. N-acetyl-D-mannosamine kinase
   N-Acetyl-D-mannosamine + ATP → N-Acetyl-D-mannosamine 6-phosphate + ADP + H+  (cytosol)
   Genes: ZS_bin_21_GM000855
2. Hexokinase (D-fructose:ATP)
   ATP + D-Fructose → ADP + D-Fructose 6-phosphate + H+  (cytosol)
   Genes: ZS_bin_21_GM000384
Subsystem: Carbohydrate Metabolism

1. ATP:pantetheine-4'-phosphate adenylyltransferase, EC 2.7.7.3
   ATP + H+ + Pantetheine 4'-phosphate → Dephospho-CoA + Diphosphate  (cytosol)
   Genes: ZS_bin_21_GM000865
Subsystem: Cofactor and Prosthetic Group Biosynthesis, Pantothenate and CoA Biosynthesis

1. Arabinose reductase, EC 1.1.1.2, 1.1.1.21
   L-Arabinose + H+ + NADPH → L Arabinitol + NADP+  (cytosol)
   Genes: ZS_bin_21_GM000624
Subsystem: Pentose and glucuronate interconversions

1. Arabinose reductase, EC 1.1.1.2, 1.1.1.21
   L-Arabinose + H+ + NADPH ⇌ L Arabinitol + NADP+  (cytosol)
   Genes: ZS_bin_21_GM000624
Subsystem: Carbohydrates and related molecules

1. CT6PT
   CTP + D-Tagatose 6-phosphate → CDP + H+ + D-Tagatose 1,6-biphosphate  (cytosol)
   Genes: ZS_bin_21_GM000080 or ZS_bin_21_GM000561
2. UT6PT
   D-Tagatose 6-phosphate + UTP → H+ + D-Tagatose 1,6-biphosphate + UDP  (cytosol)
   Genes: ZS_bin_21_GM000080 or ZS_bin_21_GM000561
Subsystem: Galactose metabolism

1. DABAAT, EC 2.6.1.76
   L-2,4-Diaminobutanoate + 2-Oxoglutarate + H+ → L-Aspartate 4-semialdehyde + L-Glutamate  (cytosol)
2. Serine racemase, EC 5.1.1.10, 5.1.1.18
   L-Serine ⇌ D-Serine  (cytosol)
   Genes: ZS_bin_21_GM000243
Subsystem: Glycine, serine and threonine metabolism

1. DABA aminotransferase
   L-2,4-Diaminobutanoate + 2-Oxoglutarate + H+ ⇌ L-Aspartate 4-semialdehyde + L-Glutamate  (cytosol)
   Genes: ZS_bin_21_GM000700
Subsystem: Alternate Carbon and Nitrogen source, Ectoine Metabolism

1. Ferripyoverdine complex formation  P putida KT2440 specific
   Iron (Fe3+) + Pyoverdine P putida specific ⇌ Ferrypyoverdine P putida KT2440 specific  (extracellular space)
   Genes: none (spontaneous)
Subsystem: Iron uptake and metabolism

1. Farnesyltranstransferase, EC 2.5.1.29
   Farnesyl diphosphate + Isopentenyl diphosphate → Geranylgeranyl diphosphate + Diphosphate  (cytosol)
   Genes: ZS_bin_21_GM000168 or ZS_bin_21_GM000491
Subsystem: Cholesterol metabolism

1. 4-aminobutyrate/glutamate antiport
   4-Aminobutanoate [cytosol] + L-Glutamate [extracellular space] ⇌ 4-Aminobutanoate [extracellular space] + L-Glutamate [cytosol]
Subsystem: Putative Transporters

1. AMP,sulfite:glutathione-disulfide oxidoreductase (adenosine-5'-phosphosulfate-forming), cytosol, EC 1.8.4.9
   AMP + Oxidized glutathione + H+ + Sulfite ⇌ Adenosine 5'-phosphosulfate + 2 Reduced glutathione  (cytosol)
2. Glutathione hydralase (periplasmic), EC 3.4.19.13
   Reduced glutathione + H2O → Cys Gly + L-Glutamate  (cytosol)
   Genes: ZS_bin_21_GM000233
Subsystem: Glutathione metabolism

1. Hydroxylamine reductase, EC 1.7.1.10, 1.7.99.1
   2 H+ + Hydroxylamine + NADH ⇌ H2O + NAD+ + Ammonium  (cytosol)
   Genes: ZS_bin_21_GM000739
Subsystem: Nitrite metabolism

1. Trans-hexaprenyltranstransferase, EC 2.5.1.-
   All trans Hexaprenyl diphosphate + Isopentenyl diphosphate → All-trans-Heptaprenyl diphosphate + Diphosphate  (cytosol)
   Genes: ZS_bin_21_GM000491
Subsystem: Teichoic acid biosynthesis

1. Ketol-acid reductoisomerase
   (S)-2-Aceto-2-hydroxybutanoate → (R)-3-Hydroxy-3-methyl-2-oxopentanoate  (cytosol)
   Genes: ZS_bin_21_GM000611
2. Ketol-acid reductoisomerase, (R)-2,3-Dihydroxy-3-methylpentanoate forming
   (R)-3-Hydroxy-3-methyl-2-oxopentanoate + H+ + NADPH → (R)-2,3-Dihydroxy-3-methylpentanoate + NADP+  (cytosol)
   Genes: ZS_bin_21_GM000611
Subsystem: Amino acid metabolism: Valine, Leucine and Isoleucine biosynthesis

1. B-ketoacyl synthetase (palmitate, n-C16:0), EC 2.3.1.41, 2.3.1.85
   Acetyl-CoA + 20 H+ + 7 Malonyl CoA + 14 NADPH → 7 CO2 + 8 CoA + 6 H2O + Hexadecanoate (n-C16:0) + 14 NADP+  (cytosol)
   Genes: ZS_bin_21_GM001022 or (ZS_bin_21_GM000698 and ZS_bin_21_GM001022) or (ZS_bin_21_GM000698 and ZS_bin_21_GM001022 and ZS_bin_21_GM001024)
Subsystem: Fatty acid elongation

1. METRR
   L-Methionine ⇌ D-Methionine  (cytosol)
   Genes: ZS_bin_21_GM000243
Subsystem: Cysteine and methionine metabolism

1. MYCTR
   2 Mycothiol (reduced) + NADP+ ⇌ H+ + Mycothiol (oxidized - dimer) + NADPH  (cytosol)
   Genes: ZS_bin_21_GM000429
2. MYCTR2
   Oxidized glutathione + 2 Mycothiol (reduced) → 2 Reduced glutathione + Mycothiol (oxidized - dimer)  (cytosol)
   Genes: ZS_bin_21_GM000429
Subsystem: Redox Metabolism

1. NAD diphosphatase, peroxisomal
   H2O + NAD+ ⇌ AMP + NMN + 2 H+  (cytosol)
   Genes: ZS_bin_21_GM001112
Subsystem: Lipid Metabolism

1. NADH dehydrogenase (ubiquinone-8 & 3.5 protons), EC 1.6.5.3
   4.5 H+ [cytosol] + NADH [cytosol] + Ubiquinone-8 [cytosol] → 3.5 H+ [extracellular space] + NAD+ [cytosol] + Ubiquinol-8 [cytosol]
   Genes: ZS_bin_21_GM000530
Subsystem: Oxidoreduction of electron transfer metabolites

1. Ammomnium proton dissociation
   H+ + Ammonia ⇌ Ammonium  (cytosol)
   Genes: none (spontaneous)
Subsystem: Other

1. Nucleoside-triphosphatase (ATP), EC 3.6.1.15, 3.6.1.3, 3.6.1.5, 3.6.1.8, 3.6.3.1, 3.6.3.10, 3.6.3.11, 3.6.3.12, 3.6.3.14, 3.6.3.15, 3.6.3.16, 3.6.3.17, 3.6.3.18, 3.6.3.19, 3.6.3.2, 3.6.3.20, 3.6.3.21, 3.6.3.22, 3.6.3.23, 3.6.3.24, 3.6.3.25, 3.6.3.26, 3.6.3.27, 3.6.3.28, 3.6.3.29, 3.6.3.3, 3.6.3.30, 3.6.3.31, 3.6.3.32, 3.6.3.33, 3.6.3.34, 3.6.3.35, 3.6.3.36, 3.6.3.37, 3.6.3.38, 3.6.3.39, 3.6.3.4, 3.6.3.40, 3.6.3.41, 3.6.3.42, 3.6.3.43, 3.6.3.44, 3.6.3.46, 3.6.3.47, 3.6.3.48, 3.6.3.49, 3.6.3.5, 3.6.3.50, 3.6.3.51, 3.6.3.52, 3.6.3.53, 3.6.3.54, 3.6.3.6, 3.6.3.7, 3.6.3.8, 3.6.3.9, 3.6.4.1, 3.6.4.10, 3.6.4.11, 3.6.4.12, 3.6.4.13, 3.6.4.2, 3.6.4.3, 3.6.4.4, 3.6.4.5, 3.6.4.6, 3.6.4.7, 3.6.4.8, 3.6.4.9
   ATP + H2O → ADP + H+ + Phosphate  (cytosol)
   Genes: ZS_bin_21_GM001011
2. ATP maintenance requirement, EC 3.6.1.15, 3.6.1.3, 3.6.1.5
   ATP + H2O → ADP + H+ + Phosphate  (cytosol)
Subsystem: Biomass and maintenance functions

1. PDH2
   CoA + FMN C17H19N4O9P + H+ + Pyruvate → Acetyl-CoA + CO2 + Reduced FMN  (cytosol)
Subsystem: Glycolysis

1. 4'-Phosphopantothenate:L-cysteine ligase, EC 6.3.2.5
   D-4'-Phosphopantothenate + ATP + L-Cysteine → N-((R)-4-Phosphopantothenoyl)-L-cysteine + AMP + H+ + Diphosphate  (cytosol)
Subsystem: CoA Biosynthesis

1. Putrescine Transaminase  pyruvate
   Putrescine + Pyruvate → 4-Aminobutanal + L-Alanine  (cytosol)
   Genes: ZS_bin_21_GM000700
Subsystem: Alternate Carbon and Nitrogen source, Amines and Polyamines Metabolism

1. SUCMALt
   L-Malate [cytosol] + Succinate [extracellular space] ⇌ L-Malate [extracellular space] + Succinate [cytosol]
Subsystem: MAL transport

1. Sulfite reductase  NADPH2, EC 1.8.1.2
   3 H2O + Hydrogen sulfide + 3 NADP+ ⇌ 5 H+ + 3 NADPH + Sulfite  (cytosol)
Subsystem: Phosphate and sulfur

1. TGTpts
   Phosphoenolpyruvate [cytosol] + Tagatose [extracellular space] → Pyruvate [cytosol] + D-Tagatose 6-phosphate [cytosol]
2. UACCpts
   H2O [cytosol] + Phosphoenolpyruvate [cytosol] + UDP-N-acetyl-3-O-(1-carboxyvinyl)-D-glucosamine [extracellular space] → 3 H+ [cytosol] + Phosphate [cytosol] + Pyruvate [cytosol] + UDP-N-acetyl-3-O-(1-carboxyvinyl)-D-glucosamine [cytosol]
Subsystem: PEP-dependent transporter

1. Tryptophan transaminase, EC 2.6.1.27
   2-Oxoglutarate + L-Tryptophan ⇌ L-Glutamate + Indolepyruvate  (cytosol)
   Genes: ZS_bin_21_GM000725
Subsystem: Tryptophan metabolism

1. UDP-N-acetyl-D-glucosamine 2-epimerase (Hydrolysis), EC 3.2.1.183, 5.1.3.14, 5.1.3.7
   H2O + UDP-N-acetyl-D-glucosamine ⇌ N-Acetyl-D-mannosamine + H+ + UDP  (cytosol)
Subsystem: Aminosugar metabolism

1. UDP-N-acetylglucosamine diphosphorylase
   N-Acetyl-D-glucosamine 1-phosphate + UTP + H+ → Diphosphate + UDP-N-acetyl-D-glucosamine  (cytosol)
   Genes: ZS_bin_21_GM000322
Subsystem: Cell Wall/Membrane/Envelope Metabolism

1. UAGHD
   H+ + NADH + UDP-N-acetyl-3-O-(1-carboxyvinyl)-D-glucosamine → NAD+ + UDP-N-acetylmuramate  (cytosol)
   Genes: ZS_bin_21_GM000827
Subsystem: Amino sugar and nucleotide sugar metabolism

1. Cation Diffusion Facilitator (Cdf) Tcdb:2.A.4.2.3
   Zinc [extracellular space] → Zinc [cytosol]
   Genes: ZS_bin_21_GM000018
Subsystem: Channel-type facilitator

1. 5-hydroxybenzimidazole synthase
   5-amino-1-(5-phospho-D-ribosyl)imidazole → 5-hydroxybenzimidazole + Formate + Ammonium + Phosphate  (cytosol)
2. 5-hydroxybenzimidazole methyltransferase
   5-hydroxybenzimidazole + 2 S-Adenosyl-L-methionine + NADPH → 5,6-Dimethylbenzimidazole + 2 S-Adenosyl-L-homocysteine + H2O + H+ + NADP+  (cytosol)
Subsystem: Vitamins and Cofactor Biosynthesis

1. Phosphoribosylformylglycinamidine cyclo-ligase, EC 6.3.3.1
   ATP + 2-(Formamido)-N1-(5-phospho-D-ribosyl)acetamidine → ADP + 5-amino-1-(5-phospho-D-ribosyl)imidazole + Phosphate  (cytosol)
Subsystem: Purine metabolism (De novo)

1. TMDSf, EC 2.1.1.45
   DUMP + Reduced FMN + 5,10-Methylenetetrahydrofolate → DTMP + FMN C17H19N4O9P + 5,6,7,8-Tetrahydrofolate  (cytosol)
Subsystem: Nucleotide interconversion

1. Dihydoorotic acid dehydrogenase, EC 1.3.1.14
   (S)-Dihydroorotate + NAD+ ⇌ NADH + Orotate  (cytosol)
Subsystem: Pyrimidine Biosynthesis

1. 5,10-methylenetetrahydrofolate reductase (Ferredoxin) Electron bifurcating
   Ferredoxin (oxidized form 4:2) + H+ + 5,10-Methylenetetrahydrofolate + 2 NADH ⇌ 5-Methyltetrahydrofolate + Ferredoxin (reduced form 4:2) + 2 NAD+  (cytosol)
Subsystem: Wood Ljungadhl Pathway

1. Dimethylbenzimidazole-riboflavin conversion
   5,6-Dimethylbenzimidazole + H2O + Ammonium + Nicotinate D-ribonucleotide + 3 O2 → 3 Formate + 5 H+ + Phosphate + Riboflavin C17H20N4O6  (cytosol)
Subsystem: Riboflavin metabolism

1. Phosphoketolase (fructose-6-phosphate utilizing)
   D-Fructose 6-phosphate + Phosphate → Acetyl phosphate + D-Erythrose 4-phosphate + H2O  (cytosol)
Subsystem: Calvin cycle/Pentose phosphate pathway

1. Glyceraldehyde-3-phosphate dehydrogenase
   Glyceraldehyde 3-phosphate + NAD+ + Phosphate → 3-Phospho-D-glyceroyl phosphate + NADH  (cytosol)
Subsystem: Energy Production and Conversion

1. FGFT_1
   N1-(5-Phospho-D-ribosyl)glycinamide + H2O + 5,10-Methenyltetrahydrofolate → N2-Formyl-N1-(5-phospho-D-ribosyl)glycinamide + 2 H+ + 5,6,7,8-Tetrahydrofolate  (cytosol)
Subsystem: One carbon pool by folate

1. 4 hydroxy benzyl alcohol dehydrogenase
   4-Hydroxy-benzyl alcohol + NAD+ ⇌ 4-Hydroxybenzaldehyde + H+ + NADH  (cytosol)
Subsystem: Cofactor and Prosthetic Group Biosynthesis, Thiamine Metabolism

1. L-aspartate oxidase, EC 1.4.1.21
   L-Aspartate + NAD+ → 2 H+ + Iminoaspartate + NADH  (cytosol)
Subsystem: Nicotinate and nicotinamide metabolism

1. BUTCT2
   Acetoacetate + Butanoyl-CoA → Acetoacetyl-CoA + Butyrate (n-C4:0)  (cytosol)
Subsystem: Lysine degradation

1. Formate dehydrogenase, EC 1.2.1.2
   Formate + NAD+ → CO2 + NADH  (cytosol)
Subsystem: Methane metabolism

1. Glycerate kinase, EC 2.7.1.31
   ATP + (R)-Glycerate → 3-Phospho-D-glycerate + ADP + H+  (cytosol)
Subsystem: Glyoxylate Metabolism

1. Ferredoxin NADPH linked hydrogenase
   Ferredoxin (oxidized form 4:2) + 2 Hydrogen + NADP+ ⇌ Ferredoxin (reduced form 4:2) + 3 H+ + NADPH  (cytosol)
2. NAD:FAD oxidoreductase
   FADH2 + Ferredoxin (reduced form 4:2) + 2 NAD+ ⇌ FAD + Ferredoxin (oxidized form 4:2) + 2 NADH  (cytosol)
Subsystem: Energy Metabolism

1. Ornithine carbamoyltransferase, EC 2.1.3.3
   Carbamoyl phosphate + Ornithine ⇌ L-Citrulline + Phosphate  (cytosol)
Subsystem: Arginine and proline metabolism;Urea cycle and metabolism of amino groups